One subsystem of mko_bigg_model (xinlia/BuildGEM), a genome-scale metabolic model of Methylomonas koyamae: 5 reactions.
The model file names no subsystems; reactions are grouped by the subsystem or pathway that their identifiers have in BiGG, VMH, KEGG or MetaCyc, so a group may be only a fragment of its pathway.

1. Nitrilase, EC 3.5.5.1
   Indole 3 acetonitrile C10H8N2 + 2 H2O => Indole 3 acetate C10H8NO2 + Ammonium  (cytosol)

2. Allophanate hydrolase, EC 3.5.1.54
   Allophanate C2H3N2O3 + H2O + 3 H+ => 2 CO2 + 2 Ammonium  (cytosol)

3. Glutamate dehydrogenase (NAD), EC 1.4.1.2, 1.4.1.3, 1.4.1.4
   L-Glutamate + H2O + NAD+ => 2-Oxoglutarate + 2 H+ + NADH + Ammonia  (cytosol)

4. Cyanate aminohydrolase, EC 4.2.1.104
   Cyanate + 3 H+ + Bicarbonate => 2 CO2 + Ammonium  (cytosol)

5. Nitrite Reductase (NADPH), EC 1.7.1.4
   5 H+ + 3 NADPH + Nitrite => 2 H2O + 3 NADP+ + Ammonium  (cytosol)

Subsystem: Nitrogen metabolism